1496.5987.PATRIC.KEGGprot.bhi (csbl/cdifficile_diet_interactions): Aminobenzoate degradation
Organism: an organism or community that the file does not name
4 reactions and 8 genes.
The model file names no subsystems; reactions are grouped by the subsystem or pathway that their identifiers have in BiGG, VMH, KEGG or MetaCyc, so a group may be only a fragment of its pathway.
The model names genes by KEGG entries, such as vei:Veis_0353. These are probably homologs, not this organism's own genes.

reaction | equation | compartment | EC | gene rule | PMID
rxn03869_c: Acylamide aminohydrolase | Benzamide + H2O => NH3 + Benzoate | cytosol | 3.5.1.4 | vei:Veis_0353 or lagg:B0E33_10030 or fbt:D770_25305 | -
rxn03870_c: Nitrile aminohydrolase | Cyanobenzene + 2 H2O <=> NH3 + Benzoate | cytosol | 3.5.5.1 | lrs:PX52LOC_04805 or cdf:CD630_28420 | -
rxn07623_c: 3-hydroxy-5-oxohexanoyl-CoA:acetate CoA-transferase | 3-Hydroxy-5-oxohexanoate + Acetyl-CoA <=> 3-Hydroxy-5-oxohexanoyl-CoA + Acetate | cytosol | 2.8.3.-, 2.8.3.8 | cdc:CD196_2518 or cdf:CD630_26780 | -
rxn00921_c: 4-Hydroxybenzoate Carboxy-Lyase (Phenol-Forming) | 4-Hydroxybenzoate + H+ => Phenol + CO2 | cytosol | 4.1.1.61 | din:Selin_2041 | -

Genes: vei:Veis_0353, lagg:B0E33_10030, fbt:D770_25305, lrs:PX52LOC_04805, cdf:CD630_28420, cdc:CD196_2518, cdf:CD630_26780, din:Selin_2041